One subsystem of bsubtilis (hollowjellyfish0405/GEM-Analysis-gapseq-AlphaGEM-Zebrafish), a genome-scale metabolic model of an organism or community that the file does not name: 35 reactions and 32 genes.

1. Acetyl-CoA:carbon-dioxide ligase (ADP-forming), EC 6.4.1.2
   ATP + Acetyl-CoA + H2CO3 → Phosphate + H+ + ADP + Malonyl-CoA  (cytosol)
   Genes: sp_C0SP93_C0SP93 and (sp_O31825_O31825 or sp_O34847_O34847 or sp_P54541_P54541) and (sp_O34544_O34544 or sp_P49787_P49787 or sp_Q9KWU4_Q9KWU4)

2. Malonyl-CoA:[acyl-carrier-protein] S-malonyltransferase, EC 2.3.1.39
   Malonyl-CoA + ACP → CoA + Malonyl-acyl-carrierprotein-  (cytosol)
   Genes: sp_O07610_O07610 or sp_O31826_O31826 or sp_P23971_P23971 or sp_P94547_P94547 or sp_P96575_P96575 or sp_O34787_O34787 or sp_O34825_O34825

3. Octanoyl-[acyl-carrier protein]:malonyl-[acyl-carrier-protein] C-acyltransferase (decarboxylating), EC 2.3.1.180
   H+ + Octanoyl-ACP + Malonyl-acyl-carrierprotein- → CO2 + 3-oxodecanoyl-acp + ACP  (cytosol)
   Genes: sp_O07610_O07610 or sp_O31826_O31826 or sp_P23971_P23971 or sp_P94547_P94547 or sp_P96575_P96575 or sp_O07600_O07600 or sp_O34340_O34340 or sp_O34746_O34746

4. (3R)-3-Hydroxydecanoyl-[acyl-carrier-protein]:NADP+ oxidoreductase, EC 2.3.1.86
   H+ + NADPH + 3-oxodecanoyl-acp → NADP + (R)-3-Hydroxydecanoyl-[acyl-carrier protein]  (cytosol)
   Genes: sp_O07610_O07610 or sp_O31826_O31826 or sp_P23971_P23971 or sp_P94547_P94547 or sp_P96575_P96575 or sp_P51831_P51831

5. (3R)-3-Hydroxybutanoyl-[acyl-carrier-protein] hydro-lyase, EC 2.3.1.86
   (R)-3-Hydroxydecanoyl-[acyl-carrier protein] ⇌ H2O + (2E)-Decenoyl-[acp]  (cytosol)
   Genes: sp_O07610_O07610 or sp_O31826_O31826 or sp_P23971_P23971 or sp_P94547_P94547 or sp_P96575_P96575 or sp_P94584_P94584

6. Decanoyl-[acyl-carrier protein]:malonyl-CoA C-acyltransferase(decarboxylating, oxoacyl- and enoyl-reducing), EC 2.3.1.86
   H+ + NADH + (2E)-Decenoyl-[acp] → NAD + Decanoyl-ACP  (cytosol)
   Genes: sp_O07610_O07610 or sp_O31826_O31826 or sp_P23971_P23971 or sp_P94547_P94547 or sp_P96575_P96575 or sp_P54616_P54616

7. Decanoyl-[acyl-carrier protein]:malonyl-[acyl-carrier-protein] C-acyltransferase (decarboxylating), EC 2.3.1.180
   H+ + Decanoyl-ACP + Malonyl-acyl-carrierprotein- → CO2 + 3-oxododecanoyl-acp + ACP  (cytosol)
   Genes: sp_O07610_O07610 or sp_O31826_O31826 or sp_P23971_P23971 or sp_P94547_P94547 or sp_P96575_P96575 or sp_O07600_O07600 or sp_O34340_O34340 or sp_O34746_O34746

8. (3R)-3-Hydroxydodecanoyl-[acyl-carrier-protein]:NADP+ oxidoreductase, EC 2.3.1.86
   NADP + D-3-Hydroxydodecanoyl-[acp] ⇌ H+ + NADPH + 3-oxododecanoyl-acp  (cytosol)
   Genes: sp_O07610_O07610 or sp_O31826_O31826 or sp_P23971_P23971 or sp_P94547_P94547 or sp_P96575_P96575 or sp_P51831_P51831

9. acetyl-CoA:[acyl-carrier-protein] S-acetyltransferase, EC 2.3.1.38
   Acetyl-CoA + ACP ⇌ CoA + Acetyl-ACP  (cytosol)
   Genes: ((sp_O07610_O07610 or sp_O31826_O31826 or sp_P23971_P23971 or sp_P94547_P94547 or sp_P96575_P96575) and (sp_O31782_O31782 or sp_O31827_O31827 or sp_P40806_P40806 or sp_Q08787_Q08787) and (sp_P27206_P27206 or sp_P39845_P39845 or sp_P39846_P39846 or sp_P39847_P39847 or sp_P45745_P45745 or sp_P94459_P94459 or sp_Q04747_Q04747)) or sp_O07600_O07600 or sp_O34746_O34746

10. Acyl-[acyl-carrier-protein]:malonyl-[acyl-carrier-protein] C-acyltransferase (decarboxylating), EC 2.3.1.180
   H+ + Malonyl-acyl-carrierprotein- + Acetyl-ACP → CO2 + Acetoacetyl-ACP + ACP  (cytosol)
   Genes: sp_O07610_O07610 or sp_O31826_O31826 or sp_P23971_P23971 or sp_P94547_P94547 or sp_P96575_P96575 or sp_O07600_O07600 or sp_O34340_O34340 or sp_O34746_O34746

11. (3R)-3-Hydroxybutanoyl-[acyl-carrier protein]:NADP+ oxidoreductase, EC 2.3.1.86
   NADP + (R)-3-Hydroxybutanoyl-[acyl-carrier protein] ⇌ H+ + NADPH + Acetoacetyl-ACP  (cytosol)
   Genes: sp_O07610_O07610 or sp_O31826_O31826 or sp_P23971_P23971 or sp_P94547_P94547 or sp_P96575_P96575 or sp_P51831_P51831

12. Decanoyl-[acyl-carrier protein]:malonyl-CoA C-acyltransferase(decarboxylating, oxoacyl- and enoyl-reducing and thioester-hydrolysing), EC 1.3.1.104, 1.3.1.10
   H+ + NADPH + (2E)-Decenoyl-[acp] → NADP + Decanoyl-ACP  (cytosol)
   Genes: sp_O07610_O07610 or sp_O31826_O31826 or sp_P23971_P23971 or sp_P94547_P94547 or sp_P96575_P96575 or sp_P54616_P54616 or sp_P71079_P71079

13. Tetradecanoyl-[acyl-carrier protein]:malonyl-[acyl-carrier-protein] C-acyltransferase (decarboxylating), EC 2.3.1.180
   H+ + Myristoyl-ACP + Malonyl-acyl-carrierprotein- → CO2 + 3-oxohexadecanoyl-acp + ACP  (cytosol)
   Genes: sp_O07610_O07610 or sp_O31826_O31826 or sp_P23971_P23971 or sp_P94547_P94547 or sp_P96575_P96575 or sp_O07600_O07600 or sp_O34340_O34340 or sp_O34746_O34746

14. (3R)-3-Hydroxypalmitoyl-[acyl-carrier-protein]:NADP+ oxidoreductase, EC 2.3.1.86
   NADP + R-3-hydroxypalmitoyl-acyl-carrierprotein- ⇌ H+ + NADPH + 3-oxohexadecanoyl-acp  (cytosol)
   Genes: sp_O07610_O07610 or sp_O31826_O31826 or sp_P23971_P23971 or sp_P94547_P94547 or sp_P96575_P96575 or sp_P51831_P51831

15. dodecanoyl-[acyl-carrier-protein]:malonyl-[acyl-carrier-protein] C-acyltransferase (decarboxylating), EC 2.3.1.180
   H+ + Dodecanoyl-ACP + Malonyl-acyl-carrierprotein- → CO2 + 3-oxotetradecanoyl-acp + ACP  (cytosol)
   Genes: sp_O07610_O07610 or sp_O31826_O31826 or sp_P23971_P23971 or sp_P94547_P94547 or sp_P96575_P96575 or sp_O07600_O07600 or sp_O34340_O34340 or sp_O34746_O34746

16. (3R)-3-Hydroxytetradecanoyl-[acyl-carrier-protein]:NADP+ oxidoreductase, EC 2.3.1.86
   NADP + HMA ⇌ H+ + NADPH + 3-oxotetradecanoyl-acp  (cytosol)
   Genes: sp_O07610_O07610 or sp_O31826_O31826 or sp_P23971_P23971 or sp_P94547_P94547 or sp_P96575_P96575 or sp_P51831_P51831

17. butyryl-[acyl-carrier protein]:malonyl-[acyl-carrier-protein] C-acyltransferase (decarboxylating), EC 2.3.1.180
   H+ + Butyryl-ACP + Malonyl-acyl-carrierprotein- → CO2 + 3-Oxohexanoyl-[acp] + ACP  (cytosol)
   Genes: sp_O07610_O07610 or sp_O31826_O31826 or sp_P23971_P23971 or sp_P94547_P94547 or sp_P96575_P96575 or sp_O07600_O07600 or sp_O34340_O34340 or sp_O34746_O34746

18. (3R)-3-Hydroxyhexanoyl-[acyl-carrier-protein]:NADP+ oxidoreductase, EC 2.3.1.86
   NADP + D-3-Hydroxyhexanoyl-[acp] ⇌ H+ + NADPH + 3-Oxohexanoyl-[acp]  (cytosol)
   Genes: sp_O07610_O07610 or sp_O31826_O31826 or sp_P23971_P23971 or sp_P94547_P94547 or sp_P96575_P96575 or sp_P51831_P51831

19. hexanoyl-[acyl-carrier protein]:malonyl-[acyl-carrier-protein] C-acyltransferase (decarboxylating), EC 2.3.1.180
   H+ + Hexanoyl-ACP + Malonyl-acyl-carrierprotein- → CO2 + 3-oxooctanoyl-acp + ACP  (cytosol)
   Genes: sp_O07610_O07610 or sp_O31826_O31826 or sp_P23971_P23971 or sp_P94547_P94547 or sp_P96575_P96575 or sp_O07600_O07600 or sp_O34340_O34340 or sp_O34746_O34746

20. (3R)-3-Hydroxyoctanoyl-[acyl-carrier-protein]:NADP+ oxidoreductase, EC 2.3.1.86
   NADP + (R)-3-Hydroxyoctanoyl-[acyl-carrier protein] ⇌ H+ + NADPH + 3-oxooctanoyl-acp  (cytosol)
   Genes: sp_O07610_O07610 or sp_O31826_O31826 or sp_P23971_P23971 or sp_P94547_P94547 or sp_P96575_P96575 or sp_P51831_P51831

21. Butyryl-[acyl-carrier protein]:malonyl-CoA C-acyltransferase(decarboxylating, oxoacyl- and enoyl-reducing), EC 2.3.1.86
   H+ + NADH + But-2-enoyl-[acyl-carrier protein] → NAD + Butyryl-ACP  (cytosol)
   Genes: sp_O07610_O07610 or sp_O31826_O31826 or sp_P23971_P23971 or sp_P94547_P94547 or sp_P96575_P96575 or sp_P54616_P54616

22. Dodecanoyl-[acyl-carrier protein]:malonyl-CoA C-acyltransferase(decarboxylating, oxoacyl- and enoyl-reducing), EC 2.3.1.86
   H+ + NADH + (2E)-Dodecenoyl-[acp] → NAD + Dodecanoyl-ACP  (cytosol)
   Genes: sp_O07610_O07610 or sp_O31826_O31826 or sp_P23971_P23971 or sp_P94547_P94547 or sp_P96575_P96575 or sp_P54616_P54616

23. (3R)-3-Hydroxybutanoyl-[acyl-carrier-protein] hydro-lyase, EC 2.3.1.86
   D-3-Hydroxyhexanoyl-[acp] ⇌ H2O + (2E)-Hexenoyl-[acp]  (cytosol)
   Genes: sp_O07610_O07610 or sp_O31826_O31826 or sp_P23971_P23971 or sp_P94547_P94547 or sp_P96575_P96575 or sp_P94584_P94584

24. Hexanoyl-[acyl-carrier protein]:malonyl-CoA C-acyltransferase(decarboxylating, oxoacyl- and enoyl-reducing), EC 2.3.1.86
   H+ + NADH + (2E)-Hexenoyl-[acp] → NAD + Hexanoyl-ACP  (cytosol)
   Genes: sp_O07610_O07610 or sp_O31826_O31826 or sp_P23971_P23971 or sp_P94547_P94547 or sp_P96575_P96575 or sp_P54616_P54616

25. Hexanoyl-[acyl-carrier protein]:oxoacyl- and enoyl-reducing and thioester-hydrolysing), EC 1.3.1.104, 1.3.1.10, 1.3.1.39
   H+ + NADPH + (2E)-Hexenoyl-[acp] → NADP + Hexanoyl-ACP  (cytosol)
   Genes: sp_O07610_O07610 or sp_O31826_O31826 or sp_P23971_P23971 or sp_P94547_P94547 or sp_P96575_P96575 or sp_P54616_P54616 or sp_P71079_P71079

26. (3R)-3-Hydroxypalmitoyl-[acyl-carrier-protein] hydro-lyase, EC 2.3.1.86
   R-3-hydroxypalmitoyl-acyl-carrierprotein- ⇌ H2O + (2E)-Hexadecenoyl-[acp]  (cytosol)
   Genes: sp_O07610_O07610 or sp_O31826_O31826 or sp_P23971_P23971 or sp_P94547_P94547 or sp_P96575_P96575 or sp_P94584_P94584

27. Hexadecanoyl-[acyl-carrier protein]:malonyl-CoA C-acyltransferase(decarboxylating, oxoacyl- and enoyl-reducing), EC 2.3.1.86
   H+ + NADH + (2E)-Hexadecenoyl-[acp] → NAD + hexadecanoyl-acp  (cytosol)
   Genes: sp_O07610_O07610 or sp_O31826_O31826 or sp_P23971_P23971 or sp_P94547_P94547 or sp_P96575_P96575 or sp_P54616_P54616

28. Hexadecanoyl-[acyl-carrier protein:malonyl-CoA C-acyltransferase(decarboxylating, oxoacyl- and enoyl-reducing and thioester-hydrolysing), EC 1.3.1.104, 1.3.1.10
   H+ + NADPH + (2E)-Hexadecenoyl-[acp] → NADP + hexadecanoyl-acp  (cytosol)
   Genes: sp_O07610_O07610 or sp_O31826_O31826 or sp_P23971_P23971 or sp_P94547_P94547 or sp_P96575_P96575 or sp_P54616_P54616 or sp_P71079_P71079

29. (3R)-3-Hydroxybutanoyl-[acyl-carrier-protein] hydro-lyase, EC 2.3.1.86
   (R)-3-Hydroxyoctanoyl-[acyl-carrier protein] → H2O + (2E)-Octenoyl-[acp]  (cytosol)
   Genes: sp_O07610_O07610 or sp_O31826_O31826 or sp_P23971_P23971 or sp_P94547_P94547 or sp_P96575_P96575 or sp_P94584_P94584

30. Octanoyl-[acyl-carrier protein]:malonyl-CoA C-acyltransferase(decarboxylating, oxoacyl- and enoyl-reducing), EC 2.3.1.86
   H+ + NADH + (2E)-Octenoyl-[acp] → NAD + Octanoyl-ACP  (cytosol)
   Genes: sp_O07610_O07610 or sp_O31826_O31826 or sp_P23971_P23971 or sp_P94547_P94547 or sp_P96575_P96575 or sp_P54616_P54616

31. Octanoyl-[acyl-carrier protein]:malonyl-CoA C-acyltransferase(decarboxylating, oxoacyl- and enoyl-reducing and thioester-hydrolysing), EC 1.3.1.104, 1.3.1.10, 1.3.1.39
   H+ + NADPH + (2E)-Octenoyl-[acp] → NADP + Octanoyl-ACP  (cytosol)
   Genes: sp_O07610_O07610 or sp_O31826_O31826 or sp_P23971_P23971 or sp_P94547_P94547 or sp_P96575_P96575 or sp_P54616_P54616 or sp_P71079_P71079

32. (3R)-3-Hydroxypalmitoyl-[acyl-carrier-protein] hydro-lyase, EC 2.3.1.86
   HMA ⇌ H2O + (2E)-Tetradecenoyl-[acp]  (cytosol)
   Genes: sp_O07610_O07610 or sp_O31826_O31826 or sp_P23971_P23971 or sp_P94547_P94547 or sp_P96575_P96575 or sp_P94584_P94584

33. Tetradecanoyl-[acyl-carrier protein]:malonyl-CoA C-acyltransferase(decarboxylating, oxoacyl- and enoyl-reducing), EC 2.3.1.86
   H+ + NADH + (2E)-Tetradecenoyl-[acp] → NAD + Myristoyl-ACP  (cytosol)
   Genes: sp_O07610_O07610 or sp_O31826_O31826 or sp_P23971_P23971 or sp_P94547_P94547 or sp_P96575_P96575 or sp_P54616_P54616

34. Tetradecanoyl-[acyl-carrier protein]:malonyl-CoA C-acyltransferase(decarboxylating, oxoacyl- and enoyl-reducing and thioester-hydrolysing), EC 1.3.1.104, 1.3.1.10
   H+ + NADPH + (2E)-Tetradecenoyl-[acp] → NADP + Myristoyl-ACP  (cytosol)
   Genes: sp_O07610_O07610 or sp_O31826_O31826 or sp_P23971_P23971 or sp_P94547_P94547 or sp_P96575_P96575 or sp_P54616_P54616 or sp_P71079_P71079

35. Dodecanoyl-[acyl-carrier protein]: malonyl-CoA C-acyltransferase(decarboxylating, oxoacyl- and enoyl-reducing and thioester-hydrolysing), EC 1.3.1.104, 1.3.1.10, 1.3.1.39
   H+ + NADPH + (2E)-Dodecenoyl-[acp] → NADP + Dodecanoyl-ACP  (cytosol)
   Genes: sp_O07610_O07610 or sp_O31826_O31826 or sp_P23971_P23971 or sp_P94547_P94547 or sp_P96575_P96575 or sp_P54616_P54616 or sp_P71079_P71079

Subsystem: fatty acid biosynthesis initiation (type I)